M_xanthus_model_V5_2 (BondonMickael/M_xanthus-E_coli-Predation): Benzoate degradation
Organism: an organism or community that the file does not name
3 reactions and 7 genes.
The model file names no subsystems; reactions are grouped by the subsystem or pathway that their identifiers have in BiGG, VMH, KEGG or MetaCyc, so a group may be only a fragment of its pathway.

- (S)-3-Hydroxybutyryl-CoA + NADP <=> Acetoacetyl-CoA + H+ + NADPH in the cytosol. (S)-3-Hydroxybutanoyl-CoA:NADP+ oxidoreductase (EC 1.1.1.157), encoded by MXAN_3800 and MXAN_2179.
- 3-oxoadipate-enol-lactone + H2O => 3-Oxoadipate + H+ in the cytosol. 4-Carboxymethylbut-3-en-4-olide enol-lactonohydrolase (EC 3.1.1.24), encoded by MXAN_3972 and MXAN_7315.
- 3-Oxoadipate + Succinyl-CoA <=> 3-Oxoadipyl-CoA + Succinate in the cytosol. Succinyl-CoA:3-oxoadipate CoA-transferase (EC 2.8.3.6), encoded by MXAN_3789 or (MXAN_4265 and MXAN_4264).

Genes: MXAN_3800, MXAN_2179, MXAN_3789, MXAN_4265, MXAN_4264, MXAN_3972, MXAN_7315